# Cardiolipin Biosynthesis CL(20:3(11Z,14Z,17Z)/16:1(9Z)/14:0/18:2(9Z,12Z)) (SMP0688537)

Organism: Rattus norvegicus
Category: Metabolite Pathway / Metabolic
Propagated by homology from SMP0236200

## Description
Cardiolipin (CL) is an important component of the inner mitochondrial membrane where it constitutes about 20% of the total lipid composition. It is essential for the optimal function of numerous enzymes that are involved in mitochondrial energy metabolism (Wikipedia). Cardiolipin biosynthesis occurs mainly in the mitochondria, but there also exists an alternative synthesis route for CDP-diacylglycerol that takes place in the endoplasmic reticulum. This second route may supplement this pathway. All membrane-localized enzymes are coloured dark green in the image. First, dihydroxyacetone phosphate (or glycerone phosphate) from glycolysis is used by the cytosolic enzyme glycerol-3-phosphate dehydrogenase [NAD(+)] to synthesize sn-glycerol 3-phosphate. Second, the mitochondrial outer membrane enzyme glycerol-3-phosphate acyltransferase esterifies an acyl-group to the sn-1 position of sn-glycerol 3-phosphate to form 1-acyl-sn-glycerol 3-phosphate (lysophosphatidic acid or LPA). Third, the enzyme 1-acyl-sn-glycerol-3-phosphate acyltransferase converts LPA into phosphatidic acid (PA or 1,2-diacyl-sn-glycerol 3-phosphate) by esterifying an acyl-group to the sn-2 position of the glycerol backbone. PA is then transferred to the inner mitochondrial membrane to continue cardiolipin synthesis. Fourth, magnesium-dependent phosphatidate cytidylyltransferase catalyzes the conversion of PA into CDP-diacylglycerol. Fifth, CDP-diacylglycerol--glycerol-3-phosphate 3-phosphatidyltransferase synthesizes phosphatidylglycerophosphate (PGP). Sixth, phosphatidylglycerophosphatase and protein-tyrosine phosphatase dephosphorylates PGP to form phosphatidylglycerol (PG). Last, cardiolipin synthase catalyzes the synthesis of cardiolipin by transferring a phosphatidyl group from a second CDP-diacylglycerol to PG. It requires a divalent metal cation cofactor.

## References
PMID 15057822, PMID 22673903, PMID 15489334, PMID 15632090